A KEGG organism pathway
Organism: Arsenophonus apicola aApi_AU (Prokaryotes > Bacteria > Enterobacteria > Arsenophonus)
Projected from a reference pathway through KEGG orthologs, so not all of it need apply to this organism.
Only part of this genome's gene assignments is listed here.

## Reactions
  trans-3-Chloro-2-propene-1-ol => trans-3-Chloroallyl aldehyde. trans-3-Chloro-2-propene-1-ol + NAD+ <=> trans-3-Chloroallyl aldehyde + NADH + H+ (R05233, EC 1.1.1.1). Catalysed by acetaldehyde dehydrogenase / alcohol dehydrogenase: adhE (QG404_08205).
  cis-3-Chloro-2-propene-1-ol => cis-3-Chloroallyl aldehyde. cis-3-Chloro-2-propene-1-ol + NAD+ <=> cis-3-Chloroallyl aldehyde + NADH + H+ (R05234, EC 1.1.1.1). Catalysed by acetaldehyde dehydrogenase / alcohol dehydrogenase: adhE.

Name of this pathway: Chloroalkane and chloroalkene degradation - Arsenophonus apicola aApi_AU
KEGG pathway aapc00625
Class: Metabolism > Xenobiotics biodegradation and metabolism
